One subsystem of NCI_H226 (SysBioChalmers/EnzymeConstrained_humanModels), a genome-scale metabolic model of Homo sapiens: 28 reactions and 24 genes.

reaction | equation | compartment | EC | gene rule | PMID
HMR_8379 | PI pool + UDP-N-acetylglucosamine => H+ + N-acetyl-D-glucosaminylphosphatidylinositol + UDP | cytosol | 2.4.1.198 | (PIGQ and PIGH and PIGC and PIGA) or HERC3 or PYURF or PIGP | -
HMR_8380 | H2O + N-acetyl-D-glucosaminylphosphatidylinositol => 6-(alpha-D-glucosaminyl)-1-phosphatidyl-1D-myo-inositol + acetate | cytosol | 3.5.1.89 | PIGL | -
HMR_7185 | PI pool + UDP-N-acetylglucosamine => H+ + N-acetyl-D-glucosaminylphosphatidylinositol + UDP | endoplasmic reticulum | 2.4.1.198 | (PIGQ and PIGH and PIGC and PIGA) or HERC3 or PYURF or PIGP | -
HMR_7186 | H2O + N-acetyl-D-glucosaminylphosphatidylinositol => 6-(alpha-D-glucosaminyl)-1-phosphatidyl-1D-myo-inositol + acetate | endoplasmic reticulum | 3.5.1.89 | PIGL | -
HMR_7187 | 6-(alpha-D-glucosaminyl)-1-phosphatidyl-1D-myo-inositol + palmitoyl-CoA => CoA + glucosaminyl-acylphosphatidylinositol | endoplasmic reticulum | 2.3.-.- | PIGW | -
HMR_8383 | dolichyl-phosphate-D-mannose + glucosaminyl-acylphosphatidylinositol => dolichyl-phosphate + mgacpail heparan sulfate | endoplasmic reticulum | 2.4.1.- | PIGM and PIGX | -
HMR_8384 | dolichyl-phosphate-D-mannose + mgacpail heparan sulfate => dolichyl-phosphate + m2gacpail heparan sulfate | endoplasmic reticulum | 2.4.1.- | PIGV | -
HMR_8385 | dolichyl-phosphate-D-mannose + m2gacpail heparan sulfate => dolichyl-phosphate + m3gacpail heparan sulfate | endoplasmic reticulum | 2.4.1.- | PIGB | -
HMR_8393 | m3gacpail heparan sulfate + PE-LD pool => 1,2-diacylglycerol-LD-PE pool + em3gacpail heparan sulfate | endoplasmic reticulum | - | PIGF or PIGO or PIGG | -
HMR 8395 | em3gacpail heparan sulfate + PE-LD pool => 1,2-diacylglycerol-LD-PE pool + emem2gacpail heparan sulfate | endoplasmic reticulum | - | PIGF or PIGG | -
HMR 8399 | emem2gacpail heparan sulfate + PE-LD pool => 1,2-diacylglycerol-LD-PE pool + gpi heparan sulfate | endoplasmic reticulum | 2.7.-.- | PIGN | -
HMR_8404 | glycophosphatidylinositol-(GPI)-anchored-protein-precursor + gpi heparan sulfate => gpi_prot heparan sulfate + gpi_sig | endoplasmic reticulum | - | PIGS and PIGU and PIGT and PIGK and GPAA1 | -
HMR_8405 | gpi_prot heparan sulfate + H2O => dgpi_prot heparan sulfate + H+ + palmitate | endoplasmic reticulum | 3.1.-.- | PGAP1 | -
HMR 8397 | em3gacpail heparan sulfate + PE-LD pool => 1,2-diacylglycerol-LD-PE pool + em2emgacpail heparan sulfate | endoplasmic reticulum | 2.7.-.- | PIGN | -
HMR_8390 | dolichyl-phosphate-D-mannose + em2emgacpail heparan sulfate => dolichyl-phosphate + mem2emgacpail heparan sulfate | endoplasmic reticulum | 2.4.1.- | PIGZ | -
HMR_8407 | glycophosphatidylinositol-(GPI)-anchored-protein-precursor + mem2emgacpail heparan sulfate => gpi_sig + mem2emgacpail_prot heparan sulfate | endoplasmic reticulum | - | PIGS and PIGU and PIGT and PIGK and GPAA1 | -
HMR_8398 | em2emgacpail heparan sulfate + PE-LD pool => 1,2-diacylglycerol-LD-PE pool + gpi heparan sulfate | endoplasmic reticulum | - | PIGF or PIGG | -
HMR_8402 | em2emgacpail heparan sulfate + glycophosphatidylinositol-(GPI)-anchored-protein-precursor => em2emgacpail_prot heparan sulfate + gpi_sig | endoplasmic reticulum | - | PIGS and PIGU and PIGT and PIGK and GPAA1 | -
HMR_8403 | em2emgacpail_prot heparan sulfate + H2O => dem2emgacpail_prot heparan sulfate + H+ + palmitate | endoplasmic reticulum | 3.1.-.- | PGAP1 | -
HMR_8394 | m3gacpail heparan sulfate + PE-LD pool => 1,2-diacylglycerol-LD-PE pool + m2emgacpail heparan sulfate | endoplasmic reticulum | 2.7.-.- | PIGN | -
HMR_8389 | dolichyl-phosphate-D-mannose + m2emgacpail heparan sulfate => dolichyl-phosphate + m3emgacpail heparan sulfate | endoplasmic reticulum | 2.4.1.- | PIGZ | -
HMR_8401 | m3emgacpail heparan sulfate + PE-LD pool => 1,2-diacylglycerol-LD-PE pool + mem2emgacpail heparan sulfate | endoplasmic reticulum | - | PIGF or PIGO or PIGG | -
HMR_8396 | m2emgacpail heparan sulfate + PE-LD pool => 1,2-diacylglycerol-LD-PE pool + em2emgacpail heparan sulfate | endoplasmic reticulum | - | PIGF or PIGO or PIGG | -
HMR_8406 | glycophosphatidylinositol-(GPI)-anchored-protein-precursor + m3gacpail heparan sulfate => gpi_sig + m3gacpail_prot heparan sulfate | endoplasmic reticulum | - | PIGS and PIGU and PIGT and PIGK and GPAA1 | -
HMR_8392 | m2gacpail heparan sulfate + PE-LD pool => 1,2-diacylglycerol-LD-PE pool + memgacpail heparan sulfate | endoplasmic reticulum | 2.7.-.- | PIGN | -
HMR_8388 | dolichyl-phosphate-D-mannose + memgacpail heparan sulfate => dolichyl-phosphate + m2emgacpail heparan sulfate | endoplasmic reticulum | 2.4.1.- | PIGB | -
HMR_8391 | mgacpail heparan sulfate + PE-LD pool => 1,2-diacylglycerol-LD-PE pool + emgacpail heparan sulfate | endoplasmic reticulum | 2.7.-.- | PIGN | -
HMR_8387 | dolichyl-phosphate-D-mannose + emgacpail heparan sulfate => dolichyl-phosphate + memgacpail heparan sulfate | endoplasmic reticulum | 2.4.1.- | PIGV | -

Subsystem: Glycosylphosphatidylinositol (GPI)-anchor biosynthesis